Path2Models BMID000000140845: Lipopolysaccharide biosynthesis
Organism: Bartonella henselae (strain ATCC 49882 / Houston 1)
10 reactions and 9 genes.
The model assigns no subsystems; reactions are grouped by the KEGG pathway of their KEGG reaction, so a group may be only a fragment of its pathway. Arrows are two-way because the pipeline did not curate directions.

1. R05146 (MNXR37169_i), EC 2.3.1.-
   (KDO)2-(lauroyl)-lipid IVA + holo-[acyl-carrier protein] ⇌ a dodecanoyl-[acp] + (KDO)2-lipid IVA  (intracellular)
   Genes: BH07420

2. CMP-3-deoxy-D-manno-oct-2-ulosonate:(KDO)-lipid IVA 3-deoxy-D-manno-oct-2-ulosonate transferase (MNXR3620_i), EC 2.4.99.13
   H(+) + CMP + (KDO)2-lipid IVA ⇌ (KDO)-lipid IVA + CMP-3-deoxy-D-manno-octulosonate  (intracellular)
   Genes: BH02660

3. CTP:3-deoxy-D-manno-octulosonate cytidylyltransferase (MNXR3174_i), EC 2.7.7.38
   H(+) + diphosphate(3-) + CMP-3-deoxy-D-manno-octulosonate ⇌ CTP(3-) + 3-deoxy-D-manno-octulosonate  (intracellular)
   Genes: BH02360

4. CMP-3-deoxy-D-manno-oct-2-ulosonate:lipid IVA 3-deoxy-D-manno-oct-2-ulosonate transferase (MNXR3619_i), EC 2.4.99.12
   H(+) + (KDO)-lipid IVA + CMP ⇌ lipid IVA(4-) + CMP-3-deoxy-D-manno-octulosonate  (intracellular)
   Genes: BH02660

5. ATP:2,3,2',3'-tetrakis(3-hydroxytetradecanoyl)-D-glucosaminyl-beta-D-1,6-glucosaminyl-alpha-phosphate 4-O'-phosphotransferase (MNXR5010_i), EC 2.7.1.130
   H(+) + lipid IVA(4-) + ADP ⇌ lipid A disaccharide + ATP  (intracellular)
   Genes: BH02670

6. UDP-2,3-bis(3-hydroxytetradecanoyl)glucosamine:2,3-bis-(3-hydroxytetradecanoyl)-alpha-D-glucosaminyl-1-phosphate 2,3-bis(3-hydroxytetradecanoyl)-glucosaminyltransferase (MNXR55674_i), EC 2.4.1.182
   H(+) + lipid A disaccharide + UDP ⇌ UDP-2,3-bis(3-hydroxytetradecanoyl)-D-glucosamine(2-) + lipid X(2-)  (intracellular)
   Genes: BH06330

7. (3R)-3-hydroxymyristoyl-[acyl-carrier protein]:UDP-3-O-[(3R)-3-hydroxymyristoyl]-alpha-D-glucosamine N-acetyltransferase (MNXR36061_i), EC 2.3.1.191
   UDP-2,3-bis(3-hydroxytetradecanoyl)-D-glucosamine(2-) + holo-[acyl-carrier protein] ⇌ (3R)-3-Hydroxytetradecanoyl-[acyl-carrier protein] + UDP-3-O-[(3R)-3-hydroxytetradecanoyl]-D-glucosamine(1-)  (intracellular)
   Genes: BH06290

8. (R)-3-Hydroxytetradecanoly-[acyl-carrier-protein]:UDP-N-acetyl-glucosamine 3-O-(3-hydroxytetradecanoyl)transferase (MNXR36064_i), EC 2.3.1.129
   UDP-3-O-[(3R)-3-hydroxytetradecanoyl]-N-acetyl-alpha-D-glucosamine + holo-[acyl-carrier protein] ⇌ (3R)-3-Hydroxytetradecanoyl-[acyl-carrier protein] + UDP-N-acetyl-alpha-D-glucosamine(2-)  (intracellular)
   Genes: BH06310

9. UDP-3-O-[(3R)-3-hydroxymyristoyl]-N-acetylglucosamine amidohydrolase (MNXR56025_i), EC 3.5.1.108
   H2O + UDP-3-O-[(3R)-3-hydroxytetradecanoyl]-N-acetyl-alpha-D-glucosamine ⇌ UDP-3-O-[(3R)-3-hydroxytetradecanoyl]-D-glucosamine(1-) + acetate  (intracellular)
   Genes: BH11170

10. phosphoenolpyruvate:D-arabinose-5-phosphate C-(1-carboxyvinyl)transferase (phosphate-hydrolysing, 2-carboxy-2-oxoethyl-forming) (MNXR3176_i), EC 2.5.1.55, 4.1.2.16
   D-arabinose 5-phosphate + H2O + phosphoenolpyruvate ⇌ 8-phosphonato-3-deoxy-D-manno-oct-2-ulosonate(3-) + phosphate  (intracellular)
   Genes: BH05710

Genes: BH02360, BH02670, BH06330, BH07420, BH02660, BH05710, BH06290, BH11170, BH06310